One subsystem of AGORA2 Salmonella enterica subsp enterica serovar Typhi str Ty21a, a genome-scale metabolic model of Salmonella enterica subsp enterica serovar Typhi str Ty21a, version 2.01: 432 reactions (part 1 of 2).

1. (S)-propane-1,2-diol diffusion extracellular to periplasm
   (S)-propane-1,2-diol [extracellular space] <-> (S)-propane-1,2-diol [periplasm]

2. S-Propane-1,2-diol facilitated transport, periplasmatic
   (S)-propane-1,2-diol [periplasm] <-> (S)-propane-1,2-diol [cytosol]

3. 1,5-Diaminopentane diffusion extracellular to periplasm
   1,5-Diaminopentane [extracellular space] <-> 1,5-Diaminopentane [periplasm]

4. Lysine/Cadaverine antiporter, periplasmatic
   1,5-Diaminopentane [cytosol] + H+ [periplasm] + L-lysine [periplasm] <-> 1,5-Diaminopentane [periplasm] + H+ [cytosol] + L-lysine [cytosol]

5. L-lysine reversible transport via proton symport, periplasmatic
   H+ [periplasm] + L-lysine [periplasm] <-> H+ [cytosol] + L-lysine [cytosol]

6. L-lysine transport out via proton antiport (cytoplasm to extracellular), periplasmatic
   H+ [periplasm] + L-lysine [cytosol] -> H+ [cytosol] + L-lysine [periplasm]

7. L-lysine diffusion extracellular to periplasm
   L-lysine [extracellular space] <-> L-lysine [periplasm]

8. 1,5-Diaminopentane (cadaverine) export, periplasmatic
   1,5-Diaminopentane [cytosol] -> 1,5-Diaminopentane [periplasm]

9. 2-Dehydro-3-deoxy-D-gluconate diffusion extracellular to periplasm
   2-Dehydro-3-deoxy-D-gluconate [extracellular space] <-> 2-Dehydro-3-deoxy-D-gluconate [periplasm]

10. 2-dehydro-3-deoxy-D-gluconate transport via proton symport, reversible, periplasmatic
   2-Dehydro-3-deoxy-D-gluconate [periplasm] + H+ [periplasm] <-> 2-Dehydro-3-deoxy-D-gluconate [cytosol] + H+ [cytosol]

11. 2-Demethylmenaquinone 8 diffusion extracellular to periplasm
   2-Demethylmenaquinone 8 [extracellular space] <-> 2-Demethylmenaquinone 8 [periplasm]

12. 2-Demethylmenaquinone 8 uptake via ABC transporter, periplasmatic
   2-Demethylmenaquinone 8 [periplasm] + ATP [cytosol] + H2O [cytosol] -> 2-Demethylmenaquinone 8 [cytosol] + ADP [cytosol] + H+ [cytosol] + phosphate [cytosol]

13. (3,4-dihydroxyphenyl)acetate diffusion extracellular to periplasm
   (3,4-dihydroxyphenyl)acetate [extracellular space] <-> (3,4-dihydroxyphenyl)acetate [periplasm]

14. (3,4-dihydroxyphenyl)acetate transport in via proton symport reversible, periplasmatic
   (3,4-dihydroxyphenyl)acetate [periplasm] + H+ [periplasm] <-> (3,4-dihydroxyphenyl)acetate [cytosol] + H+ [cytosol]

15. L-dopa diffusion extracellular to periplasm
   L-dopa [extracellular space] <-> L-dopa [periplasm]

16. L-Dopa/Dopamine antiport, periplasmatic
   L-dopa [periplasm] + Dopamine [cytosol] <-> L-dopa [cytosol] + Dopamine [periplasm]

17. Dopamine diffusion extracellular to periplasm
   Dopamine [extracellular space] <-> Dopamine [periplasm]

18. 3-Hydroxyphenylacetate diffusion extracellular to periplasm
   3-Hydroxyphenylacetate [extracellular space] <-> 3-Hydroxyphenylacetate [periplasm]

19. 3-Hydroxyphenylacetate transport in via proton symport reversible, periplasmatic
   3-Hydroxyphenylacetate [periplasm] + H+ [periplasm] <-> 3-Hydroxyphenylacetate [cytosol] + H+ [cytosol]

20. 5-aminosalicylic acid (Mesalamine) diffusion extracellular to periplasm
   5-Aminosalicylic Acid (Mesalamine) [extracellular space] <-> 5-Aminosalicylic Acid (Mesalamine) [periplasm]

21. 5-aminosalicylic acid permease, periplasmatic
   5-Aminosalicylic Acid (Mesalamine) [periplasm] <-> 5-Aminosalicylic Acid (Mesalamine) [cytosol]

22. 5-Fluorouracil diffusion extracellular to periplasm
   5-Fluorouracil [extracellular space] <-> 5-Fluorouracil [periplasm]

23. 5-Fluorouracil transport via Faciliated Diffusion, periplasmatic
   5-Fluorouracil [periplasm] <-> 5-Fluorouracil [cytosol]

24. 5-Methylthioadenosine diffusion extracellular to periplasm
   5-Methylthioadenosine [extracellular space] <-> 5-Methylthioadenosine [periplasm]

25. Transport of 5-S-Methyl-5-Thioadenosine, periplasmatic
   5-Methylthioadenosine [periplasm] <-> 5-Methylthioadenosine [cytosol]

26. 7-Aminoclonazepam diffusion extracellular to periplasm
   7-Aminoclonazepam [extracellular space] <-> 7-Aminoclonazepam [periplasm]

27. N-Acetyl-5-Aminosalicylic Acid permease, periplasmatic
   N-Acetyl-5-Aminosalicylic Acid [cytosol] <-> N-Acetyl-5-Aminosalicylic Acid [periplasm]

28. N-Acetyl-5-Aminosalicylic Acid diffusion extracellular to periplasm
   N-Acetyl-5-Aminosalicylic Acid [extracellular space] <-> N-Acetyl-5-Aminosalicylic Acid [periplasm]

29. acetaldehyde diffusion extracellular to periplasm
   Acetaldehyde [extracellular space] <-> Acetaldehyde [periplasm]

30. Acetaldehyde Reversible Transport, periplasmatic
   Acetaldehyde [periplasm] <-> Acetaldehyde [cytosol]

31. N-acetyl-D-glucosamine diffusion extracellular to periplasm
   N-acetyl-D-glucosamine [extracellular space] <-> N-acetyl-D-glucosamine [periplasm]

32. N-acetylglucosamine transport via proton symport irreversible, periplasmatic
   N-acetyl-D-glucosamine [periplasm] + H+ [periplasm] -> N-acetyl-D-glucosamine [cytosol] + H+ [cytosol]

33. N-Acetyl-D-glucosamine transport via PEP:Pyr PTS, periplasmatic
   N-acetyl-D-glucosamine [periplasm] + Phosphoenolpyruvate [cytosol] -> N-acetyl-D-glucosamine 6-phosphate(2-) [cytosol] + Pyruvate [cytosol]

34. Transport of Pyruvate Reversible via Proton Symport, periplasmatic
   H+ [periplasm] + Pyruvate [periplasm] <-> H+ [cytosol] + Pyruvate [cytosol]

35. N-Acetylisoniazid permease, periplasmatic
   N-Acetylisoniazid [cytosol] <-> N-Acetylisoniazid [periplasm]

36. N-Acetylisoniazid diffusion extracellular to periplasm
   N-Acetylisoniazid [extracellular space] <-> N-Acetylisoniazid [periplasm]

37. N-acetylneuraminate diffusion extracellular to periplasm
   N-acetylneuraminate [extracellular space] <-> N-acetylneuraminate [periplasm]

38. N-acetylneuraminic acid uptake via ABC transporter, periplasmatic
   N-acetylneuraminate [periplasm] + ATP [cytosol] + H2O [cytosol] -> N-acetylneuraminate [cytosol] + ADP [cytosol] + H+ [cytosol] + phosphate [cytosol]

39. acetate diffusion extracellular to periplasm
   Acetate [extracellular space] <-> Acetate [periplasm]

40. acetate transporter, periplasmatic
   Acetate [periplasm] <-> Acetate [cytosol]

41. Adenosine diffusion extracellular to periplasm
   Adenosine [extracellular space] <-> Adenosine [periplasm]

42. Adenosine Transport Cnt3, periplasmatic
   Adenosine [periplasm] + H+ [periplasm] <-> Adenosine [cytosol] + H+ [cytosol]

43. Adenosylcobalamin diffusion extracellular to periplasm
   Adenosylcobalamin [extracellular space] <-> Adenosylcobalamin [periplasm]

44. Adenosylcobalamin transport via ABC system, periplasmatic
   Adenosylcobalamin [periplasm] + ATP [cytosol] + H2O [cytosol] -> Adenosylcobalamin [cytosol] + ADP [cytosol] + H+ [cytosol] + phosphate [cytosol]

45. Release of B12 by SIMPle Diffusion, periplasmatic
   Adenosylcobalamin [cytosol] -> Adenosylcobalamin [periplasm]

46. 2-Oxoglutarate diffusion extracellular to periplasm
   2-Oxoglutarate [extracellular space] <-> 2-Oxoglutarate [periplasm]

47. 2-oxoglutarate reversible transport via symport, periplasmatic
   2-Oxoglutarate [periplasm] + H+ [periplasm] <-> 2-Oxoglutarate [cytosol] + H+ [cytosol]

48. L-alanyl-L-aspartate diffusion extracellular to periplasm
   L-alanyl-L-aspartate [extracellular space] <-> L-alanyl-L-aspartate [periplasm]

49. L-alanyl-L-aspartate transport via ABC system, periplasmatic
   L-alanyl-L-aspartate [periplasm] + ATP [cytosol] + H2O [cytosol] -> ADP [cytosol] + L-alanyl-L-aspartate [cytosol] + H+ [cytosol] + phosphate [cytosol]

50. L-alanyl-L-glutamine diffusion extracellular to periplasm
   L-alanyl-L-glutamine [extracellular space] <-> L-alanyl-L-glutamine [periplasm]

51. L-alanyl-L-glutamine transport via ABC system, periplasmatic
   L-alanyl-L-glutamine [periplasm] + ATP [cytosol] + H2O [cytosol] -> ADP [cytosol] + L-alanyl-L-glutamine [cytosol] + H+ [cytosol] + phosphate [cytosol]

52. L-alanyl-L-glutamate diffusion extracellular to periplasm
   L-alanyl-L-glutamate [extracellular space] <-> L-alanyl-L-glutamate [periplasm]

53. L-alanyl-L-glutamate transport via ABC system, periplasmatic
   L-alanyl-L-glutamate [periplasm] + ATP [cytosol] + H2O [cytosol] -> ADP [cytosol] + L-alanyl-L-glutamate [cytosol] + H+ [cytosol] + phosphate [cytosol]

54. L-alanylglycine diffusion extracellular to periplasm
   L-alanylglycine [extracellular space] <-> L-alanylglycine [periplasm]

55. L-alanylglycine transport via ABC system, periplasmatic
   L-alanylglycine [periplasm] + ATP [cytosol] + H2O [cytosol] -> ADP [cytosol] + L-alanylglycine [cytosol] + H+ [cytosol] + phosphate [cytosol]

56. L-alanyl-L-histidine diffusion extracellular to periplasm
   L-alanyl-L-histidine [extracellular space] <-> L-alanyl-L-histidine [periplasm]

57. L-alanyl-L-histidine transport via ABC system, periplasmatic
   L-alanyl-L-histidine [periplasm] + ATP [cytosol] + H2O [cytosol] -> ADP [cytosol] + L-alanyl-L-histidine [cytosol] + H+ [cytosol] + phosphate [cytosol]

58. L-alanyl-L-leucine diffusion extracellular to periplasm
   L-alanyl-L-leucine [extracellular space] <-> L-alanyl-L-leucine [periplasm]

59. L-alanyl-L-leucine transport via ABC system, periplasmatic
   L-alanyl-L-leucine [periplasm] + ATP [cytosol] + H2O [cytosol] -> ADP [cytosol] + L-alanyl-L-leucine [cytosol] + H+ [cytosol] + phosphate [cytosol]

60. L-alanyl-L-threonine diffusion extracellular to periplasm
   L-alanyl-L-threonine [extracellular space] <-> L-alanyl-L-threonine [periplasm]

61. L-alanyl-L-threonine transport via ABC system, periplasmatic
   L-alanyl-L-threonine [periplasm] + ATP [cytosol] + H2O [cytosol] -> ADP [cytosol] + L-alanyl-L-threonine [cytosol] + H+ [cytosol] + phosphate [cytosol]

62. D-alanine diffusion extracellular to periplasm
   D-alanine [extracellular space] <-> D-alanine [periplasm]

63. D-Alanine Transport via Proton Symport, periplasmatic
   D-alanine [periplasm] + H+ [periplasm] <-> D-alanine [cytosol] + H+ [cytosol]

64. L-alanine diffusion extracellular to periplasm
   L-alanine [extracellular space] <-> L-alanine [periplasm]

65. Transport of Alanine via Pat4, periplasmatic
   L-alanine [periplasm] <-> L-alanine [cytosol]

66. L-alanine transport in via proton symport, periplasmatic
   L-alanine [periplasm] + H+ [periplasm] -> L-alanine [cytosol] + H+ [cytosol]

67. 7-Amino Nitrozepam diffusion extracellular to periplasm
   7-Amino Nitrozepam [extracellular space] <-> 7-Amino Nitrozepam [periplasm]

68. L-arabinose diffusion extracellular to periplasm
   L-arabinose [extracellular space] <-> L-arabinose [periplasm]

69. L-arabinose transport via ABC system, periplasmatic, EC 3.6.3.17
   L-arabinose [periplasm] + ATP [cytosol] + H2O [cytosol] -> ADP [cytosol] + L-arabinose [cytosol] + H+ [cytosol] + phosphate [cytosol]

70. Arbutin diffusion extracellular to periplasm
   Arbutin [extracellular space] <-> Arbutin [periplasm]

71. arbutin transport via PEP:Pyr PTS, periplasmatic
   Arbutin [periplasm] + Phosphoenolpyruvate [cytosol] -> Arbutin 6-phosphate [cytosol] + Pyruvate [cytosol]

72. L-arginine diffusion extracellular to periplasm
   L-arginine [extracellular space] <-> L-arginine [periplasm]

73. Y+Lat2 Utilized Transport, periplasmatic
   L-arginine [periplasm] + Ornithine [cytosol] <-> L-arginine [cytosol] + Ornithine [periplasm]

74. ornithine transport via ABC system, periplasmatic, EC 3.6.3.21
   ATP [cytosol] + H2O [cytosol] + Ornithine [periplasm] -> ADP [cytosol] + H+ [cytosol] + Ornithine [cytosol] + phosphate [cytosol]

75. orntithine reversible transport in via proton symport, periplasmatic
   H+ [periplasm] + Ornithine [periplasm] <-> H+ [cytosol] + Ornithine [cytosol]

76. putrescine/ornithine antiporter, periplasmatic
   Ornithine [cytosol] + Putrescine [periplasm] <-> Ornithine [periplasm] + Putrescine [cytosol]

77. Ornithine diffusion extracellular to periplasm
   Ornithine [extracellular space] <-> Ornithine [periplasm]

78. L-aspartate diffusion extracellular to periplasm
   L-aspartate [extracellular space] <-> L-aspartate [periplasm]

79. L-aspartate transport via ABC system, periplasmatic, EC 3.6.3.21
   L-aspartate [periplasm] + ATP [cytosol] + H2O [cytosol] -> ADP [cytosol] + L-aspartate [cytosol] + H+ [cytosol] + phosphate [cytosol]

80. Aspartate transport via proton symport (2 H) irreversible, periplasmatic
   L-aspartate [periplasm] + 2 H+ [periplasm] -> L-aspartate [cytosol] + 2 H+ [cytosol]

81. L-asparate transport via proton symport (3 H), periplasmatic
   L-aspartate [periplasm] + 3 H+ [periplasm] -> L-aspartate [cytosol] + 3 H+ [cytosol]

82. Benzamide transport via proton symport, periplasm
   Benzamide [periplasm] + H+ [periplasm] <-> Benzamide [cytosol] + H+ [cytosol]

83. beta-glucuronidase reaction product export Benzoate, periplasmatic
   benzoate [cytosol] -> benzoate [periplasm]

84. benzoate diffusion extracellular to periplasm
   benzoate [extracellular space] <-> benzoate [periplasm]

85. chenodeoxycholate diffusion extracellular to periplasm
   chenodeoxycholate [extracellular space] <-> chenodeoxycholate [periplasm]

86. calcium(2+) diffusion extracellular to periplasm, EC 3.6.3.8
   calcium(2+) [extracellular space] <-> calcium(2+) [periplasm]

87. Calcium transport via proton antiport, irreversible, periplasmatic
   calcium(2+) [periplasm] + H+ [cytosol] -> calcium(2+) [cytosol] + H+ [periplasm]

88. Cob(I)alamin diffusion extracellular to periplasm
   Cob(I)alamin [extracellular space] <-> Cob(I)alamin [periplasm]

89. Cob(1)alamin transport via ABC system, periplasmatic, EC 3.6.3.33
   ATP [cytosol] + Cob(I)alamin [periplasm] + H2O [cytosol] -> ADP [cytosol] + Cob(I)alamin [cytosol] + H+ [cytosol] + phosphate [cytosol]

90. Cobalamin secretion, periplasmatic
   Cob(I)alamin [cytosol] -> Cob(I)alamin [periplasm]

91. Cob(II)alamin diffusion extracellular to periplasm
   Cob(II)alamin [extracellular space] <-> Cob(II)alamin [periplasm]

92. Cob(II)alamin transport via ABC system, periplasmatic
   ATP [cytosol] + Cob(II)alamin [periplasm] + H2O [cytosol] -> ADP [cytosol] + Cob(II)alamin [cytosol] + H+ [cytosol] + phosphate [cytosol]

93. cadmium transport out via ABC system, periplasmatic
   ATP [cytosol] + Cadmium [cytosol] + H2O [cytosol] -> ADP [cytosol] + Cadmium [periplasm] + H+ [cytosol] + phosphate [cytosol]

94. Cadmium diffusion extracellular to periplasm
   Cadmium [extracellular space] <-> Cadmium [periplasm]

95. L-cysteinylglycine diffusion extracellular to periplasm
   L-cysteinylglycine [extracellular space] <-> L-cysteinylglycine [periplasm]

96. L-cysteinylglycine transport via ABC system, periplasmatic
   ATP [cytosol] + L-cysteinylglycine [periplasm] + H2O [cytosol] -> ADP [cytosol] + L-cysteinylglycine [cytosol] + H+ [cytosol] + phosphate [cytosol]

97. Chloramphenicol diffusion extracellular to periplasm
   Chloramphenicol [extracellular space] <-> Chloramphenicol [periplasm]

98. Cholate diffusion extracellular to periplasm
   Cholate [extracellular space] <-> Cholate [periplasm]

99. Citrate diffusion extracellular to periplasm
   Citrate [extracellular space] <-> Citrate [periplasm]

100. citrate transport in via proton symport, periplasmatic
   Citrate [periplasm] + H+ [periplasm] -> Citrate [cytosol] + H+ [cytosol]

101. Citrate transport via succinate antiport, periplasmatic
   Citrate [periplasm] + Succinate [cytosol] <-> Citrate [cytosol] + Succinate [periplasm]

102. succinate transport via proton symport (2 H), periplasmatic
   2 H+ [periplasm] + Succinate [periplasm] -> 2 H+ [cytosol] + Succinate [cytosol]

103. Succinate transport via diffusion, periplasmatic
   Succinate [cytosol] <-> Succinate [periplasm]

104. Succintate transport via proton symport (3 H), periplasmatic
   3 H+ [periplasm] + Succinate [periplasm] -> 3 H+ [cytosol] + Succinate [cytosol]

105. Succinate diffusion extracellular to periplasm
   Succinate [extracellular space] <-> Succinate [periplasm]

106. Chloride diffusion extracellular to periplasm
   Chloride [extracellular space] <-> Chloride [periplasm]

107. Major Facilitator(MFS) TCDB:2.A.1.14.6, periplasmatic
   Chloride [periplasm] <-> Chloride [cytosol]

108. carbon dioxide diffusion extracellular to periplasm
   CO2 [extracellular space] <-> CO2 [periplasm]

109. CO2 Transporter via Diffusion, periplasmatic
   CO2 [periplasm] <-> CO2 [cytosol]

110. Co2+ diffusion extracellular to periplasm
   Co2+ [extracellular space] <-> Co2+ [periplasm]

111. cobalt transport in/out via permease (no H+), periplasmatic
   Co2+ [cytosol] <-> Co2+ [periplasm]

112. L-Carnitine diffusion extracellular to periplasm
   L-Carnitine [extracellular space] <-> L-Carnitine [periplasm]

113. Carnitine/butyrobetaine antiporter, periplasmatic
   L-Carnitine [periplasm] + gamma-butyrobetaine [cytosol] <-> L-Carnitine [cytosol] + gamma-butyrobetaine [periplasm]

114. gamma-butyrobetaine diffusion extracellular to periplasm
   gamma-butyrobetaine [extracellular space] <-> gamma-butyrobetaine [periplasm]

115. cytosine diffusion extracellular to periplasm
   cytosine [extracellular space] <-> cytosine [periplasm]

116. cytosine transport in via proton symport, periplasmatic
   cytosine [periplasm] + H+ [periplasm] -> cytosine [cytosol] + H+ [cytosol]

117. crotonobetaine diffusion extracellular to periplasm
   crotonobetaine [extracellular space] <-> crotonobetaine [periplasm]

118. Crotonobetaine transport, periplasmatic
   crotonobetaine [cytosol] -> crotonobetaine [periplasm]

119. Cu2+ diffusion extracellular to periplasm
   Cu2+ [extracellular space] <-> Cu2+ [periplasm]

120. Copper transport via ABC system, periplasmatic
   ATP [cytosol] + Cu2+ [periplasm] + H2O [cytosol] -> ADP [cytosol] + Cu2+ [cytosol] + H+ [cytosol] + phosphate [cytosol]

121. Copper export via ATPase, periplasmatic
   ATP [cytosol] + Cu2+ [cytosol] + H2O [cytosol] -> ADP [cytosol] + Cu2+ [periplasm] + H+ [cytosol] + phosphate [cytosol]

122. L-cysteine diffusion extracellular to periplasm
   L-cysteine [extracellular space] <-> L-cysteine [periplasm]

123. L-cysteine reversible transport via proton symport, periplasmatic
   L-cysteine [periplasm] + H+ [periplasm] <-> L-cysteine [cytosol] + H+ [cytosol]

124. Cytidine diffusion extracellular to periplasm
   Cytidine [extracellular space] <-> Cytidine [periplasm]

125. Cytidine Transport in via Proton Symport, Reversible, periplasmatic
   Cytidine [periplasm] + H+ [periplasm] <-> Cytidine [cytosol] + H+ [cytosol]

126. Clonazepam diffusion extracellular to periplasm
   Clonazepam [extracellular space] <-> Clonazepam [periplasm]

127. 2-deoxyadenosine diffusion extracellular to periplasm
   2-deoxyadenosine [extracellular space] <-> 2-deoxyadenosine [periplasm]

128. deoxyadenosine transport in via proton symport reversible, periplasmatic
   2-deoxyadenosine [periplasm] + H+ [periplasm] <-> 2-deoxyadenosine [cytosol] + H+ [cytosol]

129. deoxycholic acid diffusion extracellular to periplasm
   deoxycholic acid [extracellular space] <-> deoxycholic acid [periplasm]

130. Deoxycytidine diffusion extracellular to periplasm
   Deoxycytidine [extracellular space] <-> Deoxycytidine [periplasm]

131. deoxycytidine transport in via proton symport reversible, periplasmatic
   Deoxycytidine [periplasm] + H+ [periplasm] <-> Deoxycytidine [cytosol] + H+ [cytosol]

132. Gemcitabine diffusion extracellular to periplasm
   Gemcitabine [extracellular space] <-> Gemcitabine [periplasm]

133. Cytidine Deaminase (Gemcitabine), periplasmatic
   Gemcitabine + H2O + H+ -> 2,2-Difluorodeoxyuridine + Ammonium  (periplasm)

134. 2,2-Difluorodeoxyuridine diffusion extracellular to periplasm
   2,2-Difluorodeoxyuridine [extracellular space] <-> 2,2-Difluorodeoxyuridine [periplasm]

135. glycochenodeoxycholate diffusion extracellular to periplasm
   glycochenodeoxycholate [extracellular space] <-> glycochenodeoxycholate [periplasm]

136. Deoxyguanosine diffusion extracellular to periplasm
   Deoxyguanosine [extracellular space] <-> Deoxyguanosine [periplasm]

137. deoxyguanosine transport in via proton symport, periplasmatic
   Deoxyguanosine [periplasm] + H+ [periplasm] -> Deoxyguanosine [cytosol] + H+ [cytosol]

138. 5,6-Dihydro-5-fluorouracil diffusion extracellular to periplasm
   5,6-Dihydro-5-fluorouracil [extracellular space] <-> 5,6-Dihydro-5-fluorouracil [periplasm]

139. 5,6-Dihydro 5-Fluoro Uracil Transport via Faciliated Diffusion, periplasmatic
   5,6-Dihydro-5-fluorouracil [periplasm] <-> 5,6-Dihydro-5-fluorouracil [cytosol]

140. Deoxyinosine diffusion extracellular to periplasm
   Deoxyinosine [extracellular space] <-> Deoxyinosine [periplasm]

141. deoxyinosine transport in via proton symport, periplasmatic
   Deoxyinosine [periplasm] + H+ [periplasm] -> Deoxyinosine [cytosol] + H+ [cytosol]

142. Dimethyl sulfoxide diffusion extracellular to periplasm
   Dimethyl sulfoxide [extracellular space] <-> Dimethyl sulfoxide [periplasm]

143. Dimethyl sulfide diffusion extracellular to periplasm
   Dimethyl sulfide [extracellular space] <-> Dimethyl sulfide [periplasm]

144. 2-deoxy-D-ribose diffusion extracellular to periplasm
   2-deoxy-D-ribose [extracellular space] <-> 2-deoxy-D-ribose [periplasm]

145. Deoxyribose transport via ABC system, periplasmatic
   ATP [cytosol] + 2-deoxy-D-ribose [periplasm] + H2O [cytosol] -> ADP [cytosol] + 2-deoxy-D-ribose [cytosol] + H+ [cytosol] + phosphate [cytosol]

146. Deoxyuridine diffusion extracellular to periplasm
   Deoxyuridine [extracellular space] <-> Deoxyuridine [periplasm]

147. deoxyuridine transport in via proton symport, periplasmatic
   Deoxyuridine [periplasm] + H+ [periplasm] -> Deoxyuridine [cytosol] + H+ [cytosol]

148. etha[c] diffusion extracellular to periplasm
   Ethanolamine [extracellular space] <-> Ethanolamine [periplasm]

149. Ethanolamine transport in via proton symport, periplasmatic
   Ethanolamine [periplasm] + H+ [periplasm] -> Ethanolamine [cytosol] + H+ [cytosol]

150. ethanol diffusion extracellular to periplasm
   Ethanol [extracellular space] <-> Ethanol [periplasm]

151. ethanol reversible transport via proton symport, periplasmatic
   Ethanol [periplasm] + H+ [periplasm] <-> Ethanol [cytosol] + H+ [cytosol]

152. 5-Fluorocytosine diffusion extracellular to periplasm
   5-Fluorocytosine [extracellular space] <-> 5-Fluorocytosine [periplasm]

153. 5-fluorocytosine transport via Faciliated Diffusion, periplasmatic
   5-Fluorocytosine [periplasm] <-> 5-Fluorocytosine [cytosol]

154. Fe2+ diffusion extracellular to periplasm
   Fe2+ [extracellular space] <-> Fe2+ [periplasm]

155. iron (II) transport via ABC system, periplasmatic
   ATP [cytosol] + Fe2+ [periplasm] + H2O [cytosol] -> ADP [cytosol] + Fe2+ [cytosol] + H+ [cytosol] + phosphate [cytosol]

156. Fe3+ diffusion extracellular to periplasm
   Fe3+ [extracellular space] <-> Fe3+ [periplasm]

157. iron (III) transport via ABC system, periplasmatic, EC 3.6.3.30
   ATP [cytosol] + Fe3+ [periplasm] + H2O [cytosol] -> ADP [cytosol] + Fe3+ [cytosol] + H+ [cytosol] + phosphate [cytosol]

158. Ferrichrome diffusion extracellular to periplasm
   Ferrichrome [extracellular space] <-> Ferrichrome [periplasm]

159. Ferrichrome transport via ABC module, periplasmatic, EC 3.6.3.34
   ATP [cytosol] + Ferrichrome [periplasm] + H2O [cytosol] -> ADP [cytosol] + Ferrichrome [cytosol] + H+ [cytosol] + phosphate [cytosol]

160. Formate diffusion extracellular to periplasm
   Formate [extracellular space] <-> Formate [periplasm]

161. formate transport in via proton symport, periplasmatic
   Formate [periplasm] + H+ [periplasm] <-> Formate [cytosol] + H+ [cytosol]

162. D-Fructose diffusion extracellular to periplasm
   D-Fructose [extracellular space] <-> D-Fructose [periplasm]

163. D-fructose transport via PEP:Pyr PTS, periplasmatic
   D-Fructose [periplasm] + Phosphoenolpyruvate [cytosol] -> D-Fructose 1-phosphate [cytosol] + Pyruvate [cytosol]

164. L-Fucose 1-phosphate diffusion extracellular to periplasm
   L-Fucose 1-phosphate [extracellular space] <-> L-Fucose 1-phosphate [periplasm]

165. Fucose 1-phosphate transport via phosphate antiport, periplasmatic
   L-Fucose 1-phosphate [periplasm] + 2 phosphate [cytosol] <-> L-Fucose 1-phosphate [cytosol] + 2 phosphate [periplasm]

166. L-fucose diffusion extracellular to periplasm
   L-fucose [extracellular space] <-> L-fucose [periplasm]

167. L-fucose transport via proton symport (2 per proton), periplasmatic
   2 L-fucose [periplasm] + H+ [periplasm] <-> 2 L-fucose [cytosol] + H+ [cytosol]

168. Fumarate diffusion extracellular to periplasm
   Fumarate [extracellular space] <-> Fumarate [periplasm]

169. Fumarate transport via proton symport (2 H), periplasmatic
   Fumarate [periplasm] + 2 H+ [periplasm] -> Fumarate [cytosol] + 2 H+ [cytosol]

170. fumarate reversible transport via symport, periplasmatic
   Fumarate [periplasm] + H+ [periplasm] <-> Fumarate [cytosol] + H+ [cytosol]

171. D-Glucose 6-phosphate diffusion extracellular to periplasm
   D-Glucose 6-phosphate [extracellular space] <-> D-Glucose 6-phosphate [periplasm]

172. Glucose-6-phosphate transport via phosphate antiport, periplasmatic
   D-Glucose 6-phosphate [periplasm] + 2 phosphate [cytosol] -> D-Glucose 6-phosphate [cytosol] + 2 phosphate [periplasm]

173. D-Galactarate diffusion extracellular to periplasm
   D-Galactarate [extracellular space] <-> D-Galactarate [periplasm]

174. galactarate transport in via proton symport, periplasmatic
   D-Galactarate [periplasm] + H+ [periplasm] <-> D-Galactarate [cytosol] + H+ [cytosol]

175. galactitol diffusion extracellular to periplasm
   galactitol [extracellular space] <-> galactitol [periplasm]

176. Galactitol transport via PEP:Pyr PTS, periplasmatic
   galactitol [periplasm] + Phosphoenolpyruvate [cytosol] -> Galactitol 1-phosphate [cytosol] + Pyruvate [cytosol]

177. galacturonate transport in via proton symport, periplasmatic
   D-Galacturonate [cytosol] + H+ [cytosol] <-> D-Galacturonate [periplasm] + H+ [periplasm]

178. D-Galacturonate diffusion extracellular to periplasm
   D-Galacturonate [extracellular space] <-> D-Galacturonate [periplasm]

179. D-Galactose diffusion extracellular to periplasm
   D-Galactose [extracellular space] <-> D-Galactose [periplasm]

180. D-galactose transport via ABC system, periplasmatic, EC 3.6.3.17
   ATP [cytosol] + D-Galactose [periplasm] + H2O [cytosol] -> ADP [cytosol] + D-Galactose [cytosol] + H+ [cytosol] + phosphate [cytosol]

181. D-Galactose Transport via Proton Symport, periplasmatic
   D-Galactose [periplasm] + 2 H+ [periplasm] <-> D-Galactose [cytosol] + 2 H+ [cytosol]

182. D-Glucosamine diffusion extracellular to periplasm
   D-Glucosamine [extracellular space] <-> D-Glucosamine [periplasm]

183. D-glucosamine transport via PEP:Pyr PTS, periplasmatic
   D-Glucosamine [periplasm] + Phosphoenolpyruvate [cytosol] -> D-Glucosamine 6-phosphate [cytosol] + Pyruvate [cytosol]

184. glucosamine transport (proton symport), periplasmatic
   D-Glucosamine [periplasm] + H+ [periplasm] <-> D-Glucosamine [cytosol] + H+ [cytosol]

185. gamma-butyrobetaine transport, periplasmatic
   gamma-butyrobetaine [cytosol] -> gamma-butyrobetaine [periplasm]

186. glycolaldehyde diffusion extracellular to periplasm
   glycolaldehyde [extracellular space] <-> glycolaldehyde [periplasm]

187. Glycoaldehydye reversible transport, periplasmatic
   glycolaldehyde [periplasm] <-> glycolaldehyde [cytosol]

188. Glycocholate diffusion extracellular to periplasm
   glycocholate [extracellular space] <-> glycocholate [periplasm]

189. D-gluconate diffusion extracellular to periplasm
   D-gluconate [extracellular space] <-> D-gluconate [periplasm]

190. D-gluconate transport via proton symport, reversible, periplasmatic
   D-gluconate [periplasm] + H+ [periplasm] <-> D-gluconate [cytosol] + H+ [cytosol]

191. D-glucarate(2-) diffusion extracellular to periplasm
   D-glucarate(2-) [extracellular space] <-> D-glucarate(2-) [periplasm]

192. glucarate transport in via proton symport, periplasmatic
   D-glucarate(2-) [periplasm] + H+ [periplasm] <-> D-glucarate(2-) [cytosol] + H+ [cytosol]

193. D-glucuronate diffusion extracellular to periplasm
   D-glucuronate [extracellular space] <-> D-glucuronate [periplasm]

194. glucuronate transport in via proton symport, periplasmatic
   D-glucuronate [periplasm] + H+ [periplasm] <-> D-glucuronate [cytosol] + H+ [cytosol]

195. D-glucose diffusion extracellular to periplasm
   D-glucose [extracellular space] <-> D-glucose [periplasm]

196. D-glucose transport via ABC system, periplasmatic, EC 3.6.3.17
   ATP [cytosol] + D-glucose [periplasm] + H2O [cytosol] -> ADP [cytosol] + D-glucose [cytosol] + H+ [cytosol] + phosphate [cytosol]

197. D-glucose transport via PEP:Pyr PTS, periplasmatic
   D-glucose [periplasm] + Phosphoenolpyruvate [cytosol] -> D-Glucose 6-phosphate [cytosol] + Pyruvate [cytosol]

198. D-glucose transport in via proton symport, periplasmatic
   D-glucose [periplasm] + H+ [periplasm] -> D-glucose [cytosol] + H+ [cytosol]

199. L-glutamine diffusion extracellular to periplasm
   L-glutamine [extracellular space] <-> L-glutamine [periplasm]

200. L-glutamine transport via ABC system, periplasmatic, EC 3.6.3.21
   ATP [cytosol] + L-glutamine [periplasm] + H2O [cytosol] -> ADP [cytosol] + L-glutamine [cytosol] + H+ [cytosol] + phosphate [cytosol]

201. L-glutamate diffusion extracellular to periplasm
   L-glutamate [extracellular space] <-> L-glutamate [periplasm]

202. L-glutamate transport via ABC system, periplasmatic, EC 3.6.3.21
   ATP [cytosol] + L-glutamate [periplasm] + H2O [cytosol] -> ADP [cytosol] + L-glutamate [cytosol] + H+ [cytosol] + phosphate [cytosol]

203. L-glutamate transport via proton symport, reversible, periplasmatic
   L-glutamate [periplasm] + H+ [periplasm] <-> L-glutamate [cytosol] + H+ [cytosol]

204. Major Facilitator (Mfs) Tcdb:2.A.18.6.3, periplasmatic
   L-glutamate [periplasm] + Sodium [periplasm] -> L-glutamate [cytosol] + Sodium [cytosol]

205. Glycyl-L-asparagine diffusion extracellular to periplasm
   Glycyl-L-asparagine [extracellular space] <-> Glycyl-L-asparagine [periplasm]

206. Glycyl-L-asparagine transport via ABC system, periplasmatic
   ATP [cytosol] + Glycyl-L-asparagine [periplasm] + H2O [cytosol] -> ADP [cytosol] + Glycyl-L-asparagine [cytosol] + H+ [cytosol] + phosphate [cytosol]

207. Glycyl-L-aspartate diffusion extracellular to periplasm
   Glycyl-L-aspartate [extracellular space] <-> Glycyl-L-aspartate [periplasm]

208. Glycyl-L-aspartate transport via ABC system, periplasmatic
   ATP [cytosol] + Glycyl-L-aspartate [periplasm] + H2O [cytosol] -> ADP [cytosol] + Glycyl-L-aspartate [cytosol] + H+ [cytosol] + phosphate [cytosol]

209. glycine betaine diffusion extracellular to periplasm
   glycine betaine [extracellular space] <-> glycine betaine [periplasm]

210. Glycine betaine transport via ABC system, periplasmatic
   ATP [cytosol] + glycine betaine [periplasm] + H2O [cytosol] -> ADP [cytosol] + glycine betaine [cytosol] + H+ [cytosol] + phosphate [cytosol]

211. Glycerol 3-phosphate diffusion extracellular to periplasm
   Glycerol 3-phosphate [extracellular space] <-> Glycerol 3-phosphate [periplasm]

212. sn-Glycerol 3-phosphate transport via ABC system, periplasmatic, EC 3.6.3.20
   ATP [cytosol] + Glycerol 3-phosphate [periplasm] + H2O [cytosol] -> ADP [cytosol] + Glycerol 3-phosphate [cytosol] + H+ [cytosol] + phosphate [cytosol]

Subsystem: Transport, periplasmatic